Folate Metabolism in Shewanella oneidensis
Subsystem of all_models_refined (auz107/DS_Lab), a genome-scale metabolic model of Shewanella oneidensis. It holds 8 reactions and 10 genes.
The model file names no subsystems; reactions are grouped by the subsystem or pathway that their identifiers have in BiGG, VMH, KEGG or MetaCyc, so a group may be only a fragment of its pathway.

1. Glycolaldehyde dehydrogenase (GCALDD), EC 1.2.1.21
   H2O + NAD+ + Glycolaldehyde => 2 H+ + NADH + Glycolate C2H3O3  (cytosol)

2. 2-amino-4-hydroxy-6-hydroxymethyldihydropteridine diphosphokinase (HPPK)
   ATP C10H12N5O13P3 + 2 Amino 4 hydroxy 6 hydroxymethyl 7 8 dihydropteridine C7H9N5O2 => H+ + AMP C10H12N5O7P + 2 Amino 4 hydroxy 6 hydroxymethyl 7 8 dihydropteridine diphosphate C7H8N5O8P2  (cytosol)
   Genes: SO0871 or SO1292

3. Formyltetrahydrofolate deformylase (FTHFD), EC 3.5.1.10
   H2O + 10-Formyltetrahydrofolate => H+ + 5,6,7,8-Tetrahydrofolate + Formate  (cytosol)
   Genes: SO1624

4. FTHFL
   ATP C10H12N5O13P3 + 5,6,7,8-Tetrahydrofolate + Formate => ADP C10H12N5O10P2 + Phosphate + 10-Formyltetrahydrofolate  (cytosol)
   Genes: SO0560

5. Methenyltetrahydrofolate cyclohydrolase (MTHFC), EC 1.5.1.15, 3.5.4.9
   H2O + 5,10-Methenyltetrahydrofolate <=> H+ + 10-Formyltetrahydrofolate  (cytosol)
   Genes: SO1792

6. Glycine Cleavage System (GLYCL), EC 1.4.4.2, 1.8.1.4, 2.1.2.10
   NAD+ + 5,6,7,8-Tetrahydrofolate + Glycine => NADH + CO2 + Ammonium + 5,10-Methylenetetrahydrofolate  (cytosol)
   Genes: SO0780 and SO0781 and SO0779 and SO0426

7. Methylenetetrahydrofolate dehydrogenase (NADP) (MTHFD), EC 1.5.1.5
   NADP+ + 5,10-Methylenetetrahydrofolate <=> NADPH + 5,10-Methenyltetrahydrofolate  (cytosol)
   Genes: SO1792

8. 5,10-methylenetetrahydrofolate reductase (NADH) (MTHFR2), EC 1.5.1.20
   2 H+ + NADH + 5,10-Methylenetetrahydrofolate => NAD+ + 5-Methyltetrahydrofolate  (cytosol)
   Genes: SO4054